One subsystem of S1SBMLmodel (csiharath/Mitocore_Calpainopathy), a genome-scale metabolic model of Homo sapiens: 4 reactions and 4 genes.

1. HISD L-Histidine --> Urocanate + Ammonia, EC 4.3.1.3
   L-Histidine -> Ammonia + Urocanate  (cytosol)
   Genes: HAL

2. URCN Urocanate + H2O --> 4-Imidazolone-5-propanoate, EC 4.2.1.49
   H2O + Urocanate -> 4-Imidazolone-5-propanoate  (cytosol)
   Genes: UROC1

3. IZPN 4-Imidazolone-5-propanoate + H2O --> N-Formimino-L-glutamate, EC 3.5.2.7
   H2O + 4-Imidazolone-5-propanoate -> H + N-Formimino-L-glutamate  (cytosol)
   Genes: AMDHD1

4. GluForTx 5-Formiminotetrahydrofolate + L-Glutamate --> Tetrahydrofolate + N-Formimino-L-glutamate, EC 2.1.2.5
   H + Tetrahydrofolate + N-Formimino-L-glutamate <-> L-Glutamate + 5-Formiminotetrahydrofolate  (cytosol)
   Genes: FTCD

Genes: HAL, UROC1, AMDHD1, FTCD

Subsystem: Histidine degradation